Cardiolipin Biosynthesis CL(14:0/17:0/i-17:0/i-17:0) (SMP0274847)

Organism: Mus musculus
Category: Metabolite Pathway / Metabolic

Description
Cardiolipin (CL) is an important component of the inner mitochondrial membrane where it constitutes about 20% of the total lipid composition. It is essential for the optimal function of numerous enzymes that are involved in mitochondrial energy metabolism (Wikipedia). Cardiolipin biosynthesis occurs mainly in the mitochondria, but there also exists an alternative synthesis route for CDP-diacylglycerol that takes place in the endoplasmic reticulum. This second route may supplement this pathway. All membrane-localized enzymes are coloured dark green in the image. First, dihydroxyacetone phosphate (or glycerone phosphate) from glycolysis is used by the cytosolic enzyme glycerol-3-phosphate dehydrogenase [NAD(+)] to synthesize sn-glycerol 3-phosphate. Second, the mitochondrial outer membrane enzyme glycerol-3-phosphate acyltransferase esterifies an acyl-group to the sn-1 position of sn-glycerol 3-phosphate to form 1-acyl-sn-glycerol 3-phosphate (lysophosphatidic acid or LPA). Third, the enzyme 1-acyl-sn-glycerol-3-phosphate acyltransferase converts LPA into phosphatidic acid (PA or 1,2-diacyl-sn-glycerol 3-phosphate) by esterifying an acyl-group to the sn-2 position of the glycerol backbone. PA is then transferred to the inner mitochondrial membrane to continue cardiolipin synthesis. Fourth, magnesium-dependent phosphatidate cytidylyltransferase catalyzes the conversion of PA into CDP-diacylglycerol. Fifth, CDP-diacylglycerol--glycerol-3-phosphate 3-phosphatidyltransferase synthesizes phosphatidylglycerophosphate (PGP). Sixth, phosphatidylglycerophosphatase and protein-tyrosine phosphatase dephosphorylates PGP to form phosphatidylglycerol (PG). Last, cardiolipin synthase catalyzes the synthesis of cardiolipin by transferring a phosphatidyl group from a second CDP-diacylglycerol to PG. It requires a divalent metal cation cofactor.

References
PMID 3027100, PMID 3755721, PMID 3015943, PMID 1721057, PMID 16682971, PMID 16141072